A KEGG organism pathway
Organism: Pestalotiopsis fici (Eukaryotes > Fungi > Ascomycetes > Sordariomycetes) (part 3 of 11)
The steps and any description are KEGG's general ones. This genome's genes are matched to them by orthology.

Reaction sequence 24 (genes listed for only part of it):
1) Geranylgeranyl diphosphate <=> Prephytoene diphosphate. 2 Geranylgeranyl diphosphate <=> Diphosphate + Prephytoene diphosphate (R02065, EC 2.5.1.32). Catalysed by 15-cis-phytoene synthase / lycopene beta-cyclase: PFICI_09860.
2) Prephytoene diphosphate <=> 15-cis-Phytoene. Prephytoene diphosphate <=> Diphosphate + 15-cis-Phytoene (R04218, EC 2.5.1.32). Catalysed by 15-cis-phytoene synthase / lycopene beta-cyclase: PFICI_09860.
3) 15-cis-Phytoene <=> 15,9'-dicis-Phytofluene. Reaction R09653. No gene is listed for this step.
4) 15,9'-dicis-Phytofluene <=> 9,15,9'-tricis-zeta-Carotene. Reaction R09654. No gene is listed for this step.
5) 9,15,9'-tricis-zeta-Carotene <=> 9,9'-dicis-zeta-Carotene. Reaction R09655. No gene is listed for this step.
6) 9,9'-dicis-zeta-Carotene <=> 7,9,9'-tricis-Neurosporene. Reaction R09656. No gene is listed for this step.
7) 7,9,9'-tricis-Neurosporene <=> 7,9,7',9'-tetracis-Lycopene. Reaction R09658. No gene is listed for this step.
8) 7,9,7',9'-tetracis-Lycopene <=> Lycopene. Reaction R07512. No gene is listed for this step.
9) From the product of step 2: 15-cis-Phytoene <=> all-trans-Phytofluene. 15-cis-Phytoene + Acceptor <=> all-trans-Phytofluene + Reduced acceptor (R09692, EC 1.3.99.30). Catalysed by phytoene desaturase (3,4-didehydrolycopene-forming): PFICI_09859.
10) all-trans-Phytofluene <=> all-trans-zeta-Carotene. all-trans-Phytofluene + Acceptor <=> all-trans-zeta-Carotene + Reduced acceptor (R04787, EC 1.3.99.30). Catalysed by phytoene desaturase (3,4-didehydrolycopene-forming): PFICI_09859.
11) all-trans-zeta-Carotene <=> all-trans-Neurosporene. all-trans-zeta-Carotene + Reduced acceptor + Oxygen <=> all-trans-Neurosporene + 2 H2O + Acceptor (R04798, EC 1.3.99.30). Catalysed by phytoene desaturase (3,4-didehydrolycopene-forming): PFICI_09859.
12) all-trans-Neurosporene <=> Lycopene. all-trans-Neurosporene + Reduced acceptor + Oxygen <=> Lycopene + Acceptor + 2 H2O (R04800, EC 1.3.99.30). Catalysed by phytoene desaturase (3,4-didehydrolycopene-forming): PFICI_09859.

Reaction sequence 25:
1) UDP <=> dUDP. Reaction R02018 (PFICI_11420, PFICI_05343), as in step 7 of reaction sequence 11.
2) dUDP <=> dUTP. Reaction R02331 (PFICI_09622), as in step 8 of reaction sequence 11.
3) dUTP <=> dUMP. dUTP + H2O <=> dUMP + Diphosphate (R02100, EC 3.6.1.23). Catalysed by dUTP diphosphatase: PFICI_01766.
4) dUMP <=> dTMP. dUMP + 5,10-Methylenetetrahydrofolate <=> Dihydrofolate + dTMP (R02101, EC 2.1.1.45). Catalysed by thymidylate synthase: PFICI_04582.
5) dTMP <=> dTDP. ATP + dTMP <=> ADP + dTDP (R02094, EC 2.7.4.9). Catalysed by dTMP kinase: PFICI_04146.
6) dTDP <=> dTTP. ATP + dTDP <=> ADP + dTTP (R02093, EC 2.7.4.6). Catalysed by nucleoside-diphosphate kinase: PFICI_09622.

Reaction sequence 26 (genes listed for only part of it):
1) Glycine + NAD+ <=> ADP-5-ethyl-4-methylthiazole-2-carboxylate. NAD+ + Glycine + [Protein]-L-cysteine <=> ADP-5-ethyl-4-methylthiazole-2-carboxylate + Nicotinamide + [Protein]-dehydroalanine + 3 H2O (R10685, EC 2.4.2.60). Catalysed by cysteine-dependent adenosine diphosphate thiazole synthase: PFICI_09188.
2) ADP-5-ethyl-4-methylthiazole-2-carboxylate <=> 2-(2-Carboxy-4-methylthiazol-5-yl)ethyl phosphate. Reaction R10711. No gene is listed for this step.
3) New starting compound: Pyridoxal phosphate <=> 4-Amino-2-methyl-5-(phosphooxymethyl)pyrimidine. Pyridoxal phosphate + L-Histidine <=> 4-Amino-2-methyl-5-(phosphooxymethyl)pyrimidine (R10686). Catalysed by pyrimidine precursor biosynthesis enzyme: PFICI_09961.
4) 4-Amino-2-methyl-5-(phosphooxymethyl)pyrimidine <=> 4-Amino-5-hydroxymethyl-2-methylpyrimidine diphosphate. ATP + 4-Amino-2-methyl-5-(phosphooxymethyl)pyrimidine <=> ADP + 4-Amino-5-hydroxymethyl-2-methylpyrimidine diphosphate (R04509, EC 2.7.4.7). Catalysed by hydroxymethylpyrimidine/phosphomethylpyrimidine kinase / thiaminase: PFICI_05321.
5) 4-Amino-5-hydroxymethyl-2-methylpyrimidine diphosphate + 2-(2-Carboxy-4-methylthiazol-5-yl)ethyl phosphate <=> Thiamin monophosphate. 4-Amino-5-hydroxymethyl-2-methylpyrimidine diphosphate + 2-(2-Carboxy-4-methylthiazol-5-yl)ethyl phosphate <=> Thiamin monophosphate + Diphosphate + CO2 (R10712, EC 2.5.1.3). Catalysed by thiamine-phosphate diphosphorylase / hydroxyethylthiazole kinase: PFICI_02731.
6) Thiamin monophosphate <=> Thiamine. Thiamin monophosphate + H2O <=> Thiamine + Orthophosphate (R02135, EC 3.1.3.1, 3.1.3.100, 3.1.3.2). Catalysed by alkaline phosphatase: PFICI_11511; acid phosphatase: PFICI_05285; low molecular weight phosphotyrosine protein phosphatase: PFICI_06149; thiamine phosphate phosphatase / amino-HMP aminohydrolase: PFICI_01315.
7) Thiamine <=> Thiamin diphosphate. ATP + Thiamine <=> AMP + Thiamin diphosphate (R00619, EC 2.7.6.2). Catalysed by thiamine pyrophosphokinase: PFICI_12804.

Reaction sequence 27:
1) UMP <=> UDP. ATP + UMP <=> ADP + UDP (R00158, EC 2.7.4.14). Catalysed by UMP-CMP kinase: PFICI_01549.
2) UDP <=> UTP. ATP + UDP <=> ADP + UTP (R00156, EC 2.7.4.6). Catalysed by nucleoside-diphosphate kinase: PFICI_09622.
3) UTP <=> CTP. ATP + UTP + Ammonia <=> ADP + Orthophosphate + CTP (R00571, EC 6.3.4.2). Catalysed by CTP synthase: PFICI_06296. Alternatively: ATP + UTP + L-Glutamine + H2O <=> ADP + Orthophosphate + CTP + L-Glutamate (R00573, EC 6.3.4.2). Catalysed by CTP synthase: PFICI_06296.
4) CTP <=> CDP. ATP + CDP <=> ADP + CTP (R00570, EC 2.7.4.6). Catalysed by nucleoside-diphosphate kinase: PFICI_09622.

Reaction sequence 28:
1) Tetrahydrofolate <=> 5,10-Methylenetetrahydrofolate. 5,10-Methylenetetrahydrofolate + Glycine + H2O <=> Tetrahydrofolate + L-Serine (R00945, EC 2.1.2.1). Catalysed by glycine hydroxymethyltransferase: PFICI_03095, PFICI_12392.
2) 5,10-Methylenetetrahydrofolate <=> 5,10-Methenyltetrahydrofolate. 5,10-Methylenetetrahydrofolate + NADP+ <=> 5,10-Methenyltetrahydrofolate + NADPH (R01220, EC 1.5.1.5). Catalysed by methylenetetrahydrofolate dehydrogenase (NADP+) / methenyltetrahydrofolate cyclohydrolase / formyltetrahydrofolate synthetase: PFICI_06587. Alternatively: 5,10-Methylenetetrahydrofolate + NAD+ <=> 5,10-Methenyltetrahydrofolate + NADH (R01218, EC 1.5.1.15). Catalysed by methylenetetrahydrofolate dehydrogenase (NAD+): PFICI_01157.
3) 5,10-Methenyltetrahydrofolate <=> 10-Formyltetrahydrofolate. 5,10-Methenyltetrahydrofolate + H2O <=> 10-Formyltetrahydrofolate + H+ (R01655, EC 3.5.4.9). Catalysed by methylenetetrahydrofolate dehydrogenase (NADP+) / methenyltetrahydrofolate cyclohydrolase / formyltetrahydrofolate synthetase: PFICI_06587.
4) 10-Formyltetrahydrofolate <=> Tetrahydrofolate. Tetrahydrofolate + Formate + ATP <=> ADP + Orthophosphate + 10-Formyltetrahydrofolate (R00943, EC 6.3.4.3). Catalysed by methylenetetrahydrofolate dehydrogenase (NADP+) / methenyltetrahydrofolate cyclohydrolase / formyltetrahydrofolate synthetase: PFICI_06587.

Reaction sequence 29:
1) Pimeloyl-[acyl-carrier protein] <=> 8-Amino-7-oxononanoate. Pimeloyl-[acyl-carrier protein] + L-Alanine <=> 8-Amino-7-oxononanoate + Acyl-carrier protein + CO2 (R10124, EC 2.3.1.47). Catalysed by 8-amino-7-oxononanoate synthase: PFICI_05462.
2) New starting compound: Pimeloyl-CoA <=> 8-Amino-7-oxononanoate. Pimeloyl-CoA + L-Alanine <=> 8-Amino-7-oxononanoate + CoA + CO2 (R03210, EC 2.3.1.47). Catalysed by 8-amino-7-oxononanoate synthase: PFICI_05462.
3) 8-Amino-7-oxononanoate <=> 7,8-Diaminononanoate. S-Adenosyl-L-methionine + 8-Amino-7-oxononanoate <=> S-Adenosyl-4-methylthio-2-oxobutanoate + 7,8-Diaminononanoate (R03231, EC 2.6.1.62). Catalysed by bifunctional dethiobiotin synthetase / spermidine---8-amino-7-oxononanoate transaminase: PFICI_05463.
4) 7,8-Diaminononanoate <=> Dethiobiotin. ATP + 7,8-Diaminononanoate + CO2 <=> ADP + Orthophosphate + Dethiobiotin (R03182, EC 6.3.3.3). Catalysed by bifunctional dethiobiotin synthetase / spermidine---8-amino-7-oxononanoate transaminase: PFICI_05463.
5) Dethiobiotin <=> Biotin. Dethiobiotin + Sulfur donor + 2 S-Adenosyl-L-methionine + 2 e- + 2 H+ <=> Biotin + 2 L-Methionine + 2 5'-Deoxyadenosine (R01078, EC 2.8.1.6). Catalysed by biotin synthase: PFICI_05461.

Reaction sequence 30:
1) Palmitoyl-CoA <=> 3-Dehydrosphinganine. Palmitoyl-CoA + L-Serine <=> 3-Dehydrosphinganine + CoA + CO2 (R01281, EC 2.3.1.50). Catalysed by serine palmitoyltransferase: PFICI_05875, PFICI_05904.
2) 3-Dehydrosphinganine <=> Sphinganine. Sphinganine + NADP+ <=> 3-Dehydrosphinganine + NADPH + H+ (R02978, EC 1.1.1.102). Catalysed by 3-dehydrosphinganine reductase: PFICI_05527.
3) Sphinganine <=> Dihydroceramide. Acyl-CoA + Sphinganine <=> CoA + Dihydroceramide (R06517, EC 2.3.1.297). Catalysed by very-long-chain ceramide synthase: PFICI_03833, PFICI_13788.
4) Dihydroceramide <=> N-Acylsphingosine. Dihydroceramide + 2 Ferrocytochrome b5 + Oxygen + 2 H+ <=> N-Acylsphingosine + 2 Ferricytochrome b5 + 2 H2O (R06519, EC 1.14.19.17). Catalysed by sphingolipid 4-desaturase/C4-monooxygenase: PFICI_06719.
5) N-Acylsphingosine <=> Sphingosine. N-Acylsphingosine + H2O <=> Fatty acid + Sphingosine (R01494, EC 3.5.1.23). Catalysed by neutral ceramidase: PFICI_07116, PFICI_10252.

Reaction sequence 31:
1) D-Galacturonate <=> L-Galactonate. L-Galactonate + NADP+ <=> D-Galacturonate + NADPH + H+ (R07676, EC 1.1.1.365, 1.1.1.-). Catalysed by D-galacturonate reductase: PFICI_07765; D-galacturonate reductase: PFICI_07059. Alternatively: L-Galactonate + NAD+ <=> D-Galacturonate + NADH + H+ (R10565, EC 1.1.1.-). Catalysed by D-galacturonate reductase: PFICI_07765.
2) L-Galactonate <=> 2-Dehydro-3-deoxy-L-galactonate. L-Galactonate <=> 2-Dehydro-3-deoxy-L-galactonate + H2O (R10532, EC 4.2.1.146). Catalysed by L-galactonate dehydratase: PFICI_14149.
3) 2-Dehydro-3-deoxy-L-galactonate <=> L-Glyceraldehyde. 2-Dehydro-3-deoxy-L-galactonate <=> Pyruvate + L-Glyceraldehyde (R10550, EC 4.1.2.54). Catalysed by L-threo-3-deoxy-hexylosonate aldolase: PFICI_07764.
4) L-Glyceraldehyde <=> Glycerol. L-Glyceraldehyde + NADPH + H+ <=> Glycerol + NADP+ (R10563, EC 1.1.1.372). Catalysed by L-glyceraldehyde reductase: PFICI_10674.

Reaction sequence 32:
1) (Glc)3 (GlcNAc)2 (Man)9 (Asn)1 <=> (Glc)2 (GlcNAc)2 (Man)9 (Asn)1. H2O + G00009 <=> beta-D-Glucose + G00171 (R05979, EC 3.2.1.106). Catalysed by mannosyl-oligosaccharide glucosidase: PFICI_04949, PFICI_08338.
2) (Glc)2 (GlcNAc)2 (Man)9 (Asn)1 <=> (Glc)1 (GlcNAc)2 (Man)9 (Asn)1. H2O + G00171 <=> D-Glucose + G00010 (R05980, EC 3.2.1.207). Catalysed by mannosyl-oligosaccharide alpha-1,3-glucosidase: PFICI_09623.
3) (Glc)1 (GlcNAc)2 (Man)9 (Asn)1 <=> (GlcNAc)2 (Man)9 (Asn)1. H2O + G00010 <=> D-Glucose + G00011 (R05981, EC 3.2.1.207). Catalysed by mannosyl-oligosaccharide alpha-1,3-glucosidase: PFICI_09623.
4) (GlcNAc)2 (Man)9 (Asn)1 <=> (GlcNAc)2 (Man)8 (Asn)1. H2O + G00011 <=> D-Mannose + G10694 (R06722, EC 3.2.1.209). Catalysed by endoplasmic reticulum Man9GlcNAc2 1,2-alpha-mannosidase: PFICI_00615.
5) (GlcNAc)2 (Man)8 (Asn)1 <=> (GlcNAc)2 (Man)5 (Asn)1. G10694 + 3 H2O <=> G00012 + 3 D-Mannose (R12479, EC 3.2.1.113). Catalysed by mannosyl-oligosaccharide alpha-1,2-mannosidase: PFICI_01833, PFICI_06247, PFICI_07574, PFICI_11043, PFICI_11466, PFICI_14351, PFICI_14445, PFICI_14737.

Reaction sequence 33:
1) L-Glutamate <=> 4-Aminobutanoate. L-Glutamate <=> 4-Aminobutanoate + CO2 (R00261, EC 4.1.1.15). Catalysed by glutamate decarboxylase: PFICI_00143, PFICI_09106, PFICI_12399.
2) 4-Aminobutanoate <=> Succinate semialdehyde. 4-Aminobutanoate + 2-Oxoglutarate <=> Succinate semialdehyde + L-Glutamate (R01648, EC 2.6.1.19). Catalysed by 4-aminobutyrate aminotransferase / (S)-3-amino-2-methylpropionate transaminase: PFICI_01725, PFICI_07709, PFICI_14676.
3) Succinate semialdehyde <=> Succinate. Succinate semialdehyde + NAD+ + H2O <=> Succinate + NADH + H+ (R00713, EC 1.2.1.16). Catalysed by succinate-semialdehyde dehydrogenase / glutarate-semialdehyde dehydrogenase: PFICI_10606, PFICI_13284. Alternatively: Succinate semialdehyde + NADP+ + H2O <=> Succinate + NADPH + H+ (R00714, EC 1.2.1.16, 1.2.1.79). Catalysed by succinate-semialdehyde dehydrogenase / glutarate-semialdehyde dehydrogenase: PFICI_10606, PFICI_13284.

Reaction sequence 34:
1) L-Methionine <=> S-Adenosyl-L-methionine. Reaction R00177 (PFICI_01344), as in step 1 of reaction sequence 12.
2) S-Adenosyl-L-methionine <=> S-Adenosyl-L-homocysteine. S-Adenosyl-L-methionine + DNA cytosine <=> S-Adenosyl-L-homocysteine + 5-Methylcytosine in DNA (R04858, EC 2.1.1.37). Catalysed by DNA (cytosine-5)-methyltransferase 1: PFICI_08429, PFICI_10523, PFICI_12535.
3) S-Adenosyl-L-homocysteine <=> L-Homocysteine. S-Adenosyl-L-homocysteine + H2O <=> Adenosine + L-Homocysteine (R00192, EC 3.13.2.1). Catalysed by adenosylhomocysteinase: PFICI_15379.
4) L-Serine + L-Homocysteine <=> L-Cystathionine. L-Serine + L-Homocysteine <=> L-Cystathionine + H2O (R01290, EC 4.2.1.22). Catalysed by cystathionine beta-synthase: PFICI_07964.

Reaction sequence 35:
1) IMP <=> N6-(1,2-Dicarboxyethyl)-AMP. GTP + IMP + L-Aspartate <=> GDP + Orthophosphate + N6-(1,2-Dicarboxyethyl)-AMP (R01135, EC 6.3.4.4). Catalysed by adenylosuccinate synthase: PFICI_00191.
2) N6-(1,2-Dicarboxyethyl)-AMP <=> AMP. N6-(1,2-Dicarboxyethyl)-AMP <=> Fumarate + AMP (R01083, EC 4.3.2.2). Catalysed by adenylosuccinate lyase: PFICI_08523.
3) AMP => ADP. ATP + AMP <=> 2 ADP (R00127, EC 2.7.4.3). Catalysed by adenylate kinase: PFICI_09065; adenylate kinase: PFICI_12097. Alternatively: Nucleoside triphosphate + AMP <=> NDP + ADP (R00333, EC 2.7.4.10). Catalysed by nucleoside-triphosphate--adenylate kinase: PFICI_13309.
4) ADP <=> ATP. ATP + NDP <=> ADP + Nucleoside triphosphate (R00331, EC 2.7.4.6). Catalysed by nucleoside-diphosphate kinase: PFICI_09622.

Reaction sequence 36:
1) Formaldehyde <=> Glycerone. D-Xylulose 5-phosphate + Formaldehyde <=> D-Glyceraldehyde 3-phosphate + Glycerone (R01440, EC 2.2.1.3). Catalysed by dihydroxyacetone synthase: PFICI_04079, PFICI_09160, PFICI_10610.
2) Glycerone <=> Glycerone phosphate. ATP + Glycerone <=> ADP + Glycerone phosphate (R01011, EC 2.7.1.29). Catalysed by triose/dihydroxyacetone kinase / FAD-AMP lyase (cyclizing): PFICI_02687, PFICI_02699, PFICI_05817, PFICI_07807, PFICI_08547.
3) Glycerone phosphate <=> D-Fructose 1,6-bisphosphate. Reaction R01068 (PFICI_02689, PFICI_02696, PFICI_05818, PFICI_06513, PFICI_06552, PFICI_10445, PFICI_15324), as in step 4 of reaction sequence 8.
4) D-Fructose 1,6-bisphosphate <=> D-Fructose 6-phosphate. Reaction R00762 (PFICI_14353), as in step 8 of reaction sequence 13.

Reaction sequence 37:
1) Sulfate <=> Adenylyl sulfate. ATP + Sulfate <=> Diphosphate + Adenylyl sulfate (R00529, EC 2.7.7.4). Catalysed by sulfate adenylyltransferase: PFICI_09712.
2) Adenylyl sulfate <=> 3'-Phosphoadenylyl sulfate. ATP + Adenylyl sulfate <=> ADP + 3'-Phosphoadenylyl sulfate (R00509, EC 2.7.1.25). Catalysed by adenylylsulfate kinase: PFICI_01920.
3) 3'-Phosphoadenylyl sulfate <=> Sulfite. Thioredoxin + 3'-Phosphoadenylyl sulfate <=> Thioredoxin disulfide + Sulfite + Adenosine 3',5'-bisphosphate (R02021, EC 1.8.4.8). Catalysed by phosphoadenosine phosphosulfate reductase: PFICI_02929.
4) Sulfite <=> Hydrogen sulfide. Hydrogen sulfide + 3 NADP+ + 3 H2O <=> Sulfite + 3 NADPH + 3 H+ (R00858, EC 1.8.1.2). Catalysed by sulfite reductase (NADPH) flavoprotein alpha-component: PFICI_09812; sulfite reductase (NADPH) hemoprotein beta-component: PFICI_05236.

Reaction sequence 38:
1) Glycine + Lipoylprotein <=> [Protein]-S8-aminomethyldihydrolipoyllysine + CO2 (R03425, EC 1.4.4.2). Catalysed by glycine cleavage system P protein (glycine dehydrogenase): PFICI_13767.
2) [Protein]-S8-aminomethyldihydrolipoyllysine + Tetrahydrofolate <=> Dihydrolipoylprotein + 5,10-Methylenetetrahydrofolate + Ammonia (R04125, EC 2.1.2.10). Catalysed by glycine cleavage system T protein (aminomethyltransferase): PFICI_01503.
3) Dihydrolipoylprotein <=> Lipoylprotein. Dihydrolipoylprotein + NAD+ <=> Lipoylprotein + NADH + H+ (R03815, EC 1.8.1.4). Catalysed by dihydrolipoyl dehydrogenase: PFICI_03506.
4) From the substrate of step 2: Glycine + Tetrahydrofolate <=> Ammonia + 5,10-Methylenetetrahydrofolate. Glycine + Tetrahydrofolate + NAD+ <=> 5,10-Methylenetetrahydrofolate + Ammonia + CO2 + NADH + H+ (R01221, EC 1.4.1.27). Catalysed by glycine cleavage system P protein (glycine dehydrogenase): PFICI_13767; dihydrolipoyl dehydrogenase: PFICI_03506; glycine cleavage system T protein (aminomethyltransferase): PFICI_01503; glycine cleavage system H protein: PFICI_04195.

Reaction sequence 39:
1) D-Galactose <=> alpha-D-Galactose (R10619, EC 5.1.3.3). Catalysed by aldose 1-epimerase: PFICI_00299, PFICI_03264, PFICI_05028, PFICI_08846.
2) alpha-D-Galactose <=> alpha-D-Galactose 1-phosphate. ATP + alpha-D-Galactose <=> ADP + alpha-D-Galactose 1-phosphate (R01092, EC 2.7.1.6). Catalysed by galactokinase: PFICI_00327.
3) alpha-D-Galactose 1-phosphate + UDP-glucose <=> UDP-alpha-D-galactose + D-Glucose 1-phosphate. UDP-glucose + alpha-D-Galactose 1-phosphate <=> D-Glucose 1-phosphate + UDP-alpha-D-galactose (R00955, EC 2.7.7.12). Catalysed by UDPglucose--hexose-1-phosphate uridylyltransferase: PFICI_00021, PFICI_04828.
4) UDP-alpha-D-galactose <=> UDP-glucose. UDP-glucose <=> UDP-alpha-D-galactose (R00291, EC 5.1.3.2). Catalysed by UDP-glucose 4-epimerase: PFICI_04793, PFICI_11157.

Reaction sequence 40:
1) Nitrate <=> Nitrite. Nitrite + NAD+ + H2O <=> Nitrate + NADH + H+ (R00794, EC 1.7.1.1, 1.7.1.2). Catalysed by nitrate reductase (NAD(P)H): PFICI_05019. Alternatively: Nitrite + NADP+ + H2O <=> Nitrate + NADPH + H+ (R00796, EC 1.7.1.2, 1.7.1.3). Catalysed by nitrate reductase (NAD(P)H): PFICI_05019.
2) Nitrite <=> Ammonia. Ammonia + 3 NAD+ + 2 H2O <=> Nitrite + 3 NADH + 3 H+ (R00787, EC 1.7.1.4). Catalysed by nitrite reductase (NAD(P)H): PFICI_14163. Alternatively: Ammonia + 3 NADP+ + 2 H2O <=> Nitrite + 3 NADPH + 3 H+ (R00789, EC 1.7.1.4). Catalysed by nitrite reductase (NAD(P)H): PFICI_14163.

Reaction sequence 41:
1) 3-Methyl-2-oxobutanoic acid + Acetyl-CoA <=> alpha-Isopropylmalate. alpha-Isopropylmalate + CoA <=> Acetyl-CoA + 3-Methyl-2-oxobutanoic acid + H2O (R01213, EC 2.3.3.13). Catalysed by 2-isopropylmalate synthase: PFICI_02933.
2) alpha-Isopropylmalate => (2R,3S)-3-Isopropylmalate. alpha-Isopropylmalate <=> 2-Isopropylmaleate + H2O (R03968, EC 4.2.1.33). Catalysed by 3-isopropylmalate dehydratase: PFICI_04652. Then: (2R,3S)-3-Isopropylmalate <=> 2-Isopropylmaleate + H2O (R04001, EC 4.2.1.33). Catalysed by 3-isopropylmalate dehydratase: PFICI_04652.
3) (2R,3S)-3-Isopropylmalate <=> 4-Methyl-2-oxopentanoate. (2R,3S)-3-Isopropylmalate + NAD+ <=> (2S)-2-Isopropyl-3-oxosuccinate + NADH + H+ (R04426, EC 1.1.1.85). Catalysed by 3-isopropylmalate dehydrogenase: PFICI_02244. Then: 4-Methyl-2-oxopentanoate + CO2 <=> (2S)-2-Isopropyl-3-oxosuccinate (R01652). Non-enzymatic.

Reaction sequence 42:
1) Acetyl-CoA <=> Malonyl-CoA. ATP + Acetyl-CoA + HCO3- <=> ADP + Orthophosphate + Malonyl-CoA (R00742, EC 6.4.1.2). Catalysed by acetyl-CoA carboxylase / biotin carboxylase 1: PFICI_12048.
2) Malonyl-CoA <=> Malonyl-[acyl-carrier protein]. Malonyl-CoA + Acyl-carrier protein <=> CoA + Malonyl-[acyl-carrier protein] (R01626, EC 2.3.1.39, 2.3.1.86). Catalysed by [acyl-carrier-protein] S-malonyltransferase: PFICI_06638; fatty acid synthase subunit beta, fungi type: PFICI_02555, PFICI_04683, PFICI_09703.
3) From the substrate of step 1: Acetyl-CoA <=> Acetyl-[acyl-carrier protein]. Acetyl-CoA + Acyl-carrier protein <=> CoA + Acetyl-[acyl-carrier protein] (R01624, EC 2.3.1.86). Catalysed by fatty acid synthase subunit beta, fungi type: PFICI_02555, PFICI_04683, PFICI_09703.
4) Acetyl-[acyl-carrier protein] + Malonyl-[acyl-carrier protein] <=> Acetoacetyl-[acp]. Reaction R04355 (PFICI_02560, PFICI_04684, PFICI_09706, PFICI_08143), as in step 1 of reaction sequence 1.

Reaction sequence 43:
1) sn-Glycerol 3-phosphate <=> 1-Acyl-sn-glycerol 3-phosphate. sn-Glycerol 3-phosphate + Acyl-CoA <=> 1-Acyl-sn-glycerol 3-phosphate + CoA (R00851, EC 2.3.1.15). Catalysed by glycerol-3-phosphate O-acyltransferase / dihydroxyacetone phosphate acyltransferase: PFICI_14180.
2) 1-Acyl-sn-glycerol 3-phosphate <=> Phosphatidate. Phosphatidate + CoA <=> 1-Acyl-sn-glycerol 3-phosphate + Acyl-CoA (R02241, EC 2.3.1.51). Catalysed by lysophosphatidate acyltransferase: PFICI_07511; lysophospholipid acyltransferase: PFICI_12626; TAG lipase / steryl ester hydrolase / phospholipase A2 / LPA acyltransferase: PFICI_15151; 1-acylglycerol-3-phosphate O-acyltransferase: PFICI_10787.
3) Phosphatidate <=> 1,2-Diacyl-sn-glycerol. Phosphatidate + H2O <=> 1,2-Diacyl-sn-glycerol + Orthophosphate (R02239, EC 3.1.3.4). Catalysed by phosphatidate phosphatase LPIN: PFICI_06935.
4) 1,2-Diacyl-sn-glycerol <=> Triacylglycerol. Triacylglycerol + CoA <=> 1,2-Diacyl-sn-glycerol + Acyl-CoA (R02251, EC 2.3.1.20). Catalysed by diacylglycerol O-acyltransferase 1: PFICI_11496.

Reaction sequence 44:
1) D-Fructose 6-phosphate <=> D-Glucosamine 6-phosphate. L-Glutamine + D-Fructose 6-phosphate <=> L-Glutamate + D-Glucosamine 6-phosphate (R00768, EC 2.6.1.16). Catalysed by glutamine---fructose-6-phosphate transaminase (isomerizing): PFICI_01756.
2) D-Glucosamine 6-phosphate <=> N-Acetyl-D-glucosamine 6-phosphate. Acetyl-CoA + D-Glucosamine 6-phosphate <=> CoA + N-Acetyl-D-glucosamine 6-phosphate (R02058, EC 2.3.1.4). Catalysed by glucosamine-phosphate N-acetyltransferase: PFICI_07064.
3) N-Acetyl-D-glucosamine 6-phosphate <=> N-Acetyl-alpha-D-glucosamine 1-phosphate (R08193, EC 5.4.2.3). Catalysed by phosphoacetylglucosamine mutase: PFICI_01387.
4) N-Acetyl-alpha-D-glucosamine 1-phosphate <=> UDP-N-acetyl-alpha-D-glucosamine. UTP + N-Acetyl-alpha-D-glucosamine 1-phosphate <=> Diphosphate + UDP-N-acetyl-alpha-D-glucosamine (R00416, EC 2.7.7.23). Catalysed by UDP-N-acetylglucosamine/UDP-N-acetylgalactosamine diphosphorylase: PFICI_06965.

Reaction sequence 45:
1) L-Ornithine <=> L-Glutamate 5-semialdehyde. L-Ornithine + 2-Oxoglutarate <=> L-Glutamate 5-semialdehyde + L-Glutamate (R00667, EC 2.6.1.13). Catalysed by ornithine--oxo-acid transaminase: PFICI_11796.
2) L-Glutamate 5-semialdehyde <=> (S)-1-Pyrroline-5-carboxylate. L-Glutamate 5-semialdehyde <=> (S)-1-Pyrroline-5-carboxylate + H2O (R03314). Non-enzymatic.
3) (S)-1-Pyrroline-5-carboxylate <=> L-Proline. L-Proline + NAD+ <=> (S)-1-Pyrroline-5-carboxylate + NADH + H+ (R01248, EC 1.5.1.2). Catalysed by pyrroline-5-carboxylate reductase: PFICI_06356, PFICI_09738, PFICI_10024, PFICI_12647. Alternatively: L-Proline + NADP+ <=> (S)-1-Pyrroline-5-carboxylate + NADPH + H+ (R01251, EC 1.5.1.2). Catalysed by pyrroline-5-carboxylate reductase: PFICI_06356, PFICI_09738, PFICI_10024, PFICI_12647.
4) L-Proline <=> (S)-1-Pyrroline-5-carboxylate. L-Proline + Quinone <=> (S)-1-Pyrroline-5-carboxylate + Hydroquinone (R01253, EC 1.5.5.2). Catalysed by proline dehydrogenase: PFICI_11951.

Reaction sequence 46:
1) Lycopene <=> 3,4-Dehydrolycopene. Lycopene + Reduced acceptor + Oxygen <=> 3,4-Dehydrolycopene + Acceptor + H2O (R07518, EC 1.3.99.30). Catalysed by phytoene desaturase (3,4-didehydrolycopene-forming): PFICI_09859.
2) 3,4-Dehydrolycopene <=> Torulene (R10508, EC 5.5.1.19). Catalysed by 15-cis-phytoene synthase / lycopene beta-cyclase: PFICI_09860.
3) Torulene <=> 4'-Apo-beta,psi-caroten-4'-al. Torulene + Oxygen <=> 4'-Apo-beta,psi-caroten-4'-al + 3-Methyl-2-butenal (R09782, EC 1.13.11.59). Catalysed by torulene dioxygenase: PFICI_05578, PFICI_13151.
4) 4'-Apo-beta,psi-caroten-4'-al <=> Neurosporaxanthin. 4'-Apo-beta,psi-caroten-4'-al + NAD+ + H2O <=> Neurosporaxanthin + NADH + H+ (R09783, EC 1.2.1.82). Catalysed by beta-apo-4'-carotenal oxygenase: PFICI_06386.

Reaction sequence 47:
1) 3-Phospho-D-glycerate <=> 3-Phosphonooxypyruvate. 3-Phospho-D-glycerate + NAD+ <=> 3-Phosphonooxypyruvate + NADH + H+ (R01513, EC 1.1.1.95). Catalysed by D-3-phosphoglycerate dehydrogenase / 2-oxoglutarate reductase: PFICI_00968, PFICI_12099, PFICI_13974.
2) 3-Phosphonooxypyruvate <=> O-Phospho-L-serine. O-Phospho-L-serine + 2-Oxoglutarate <=> 3-Phosphonooxypyruvate + L-Glutamate (R04173, EC 2.6.1.52). Catalysed by phosphoserine aminotransferase: PFICI_11025.
3) O-Phospho-L-serine <=> L-Serine. O-Phospho-L-serine + H2O <=> L-Serine + Orthophosphate (R00582, EC 3.1.3.3). Catalysed by phosphoserine phosphatase: PFICI_02927.

Reaction sequence 48:
1) Chorismate <=> Prephenate (R01715, EC 5.4.99.5). Catalysed by chorismate mutase: PFICI_05054.
2) Prephenate <=> Phenylpyruvate. Prephenate <=> Phenylpyruvate + H2O + CO2 (R01373, EC 4.2.1.51). Catalysed by prephenate dehydratase: PFICI_11785.
3) Phenylpyruvate <=> L-Phenylalanine. L-Phenylalanine + 2-Oxoglutarate <=> Phenylpyruvate + L-Glutamate (R00694, EC 2.6.1.1, 2.6.1.5, 2.6.1.57, 2.6.1.9). Catalysed by histidinol-phosphate aminotransferase: PFICI_05171; aromatic amino acid aminotransferase I / 2-aminoadipate transaminase: PFICI_00876, PFICI_05473, PFICI_07657, PFICI_08638; aspartate aminotransferase, cytoplasmic: PFICI_11932, PFICI_11952, PFICI_12893; aspartate aminotransferase, mitochondrial: PFICI_08398.

Reaction sequence 49:
1) Dimethylallyl diphosphate + Isopentenyl diphosphate <=> Geranyl diphosphate. Dimethylallyl diphosphate + Isopentenyl diphosphate <=> Diphosphate + Geranyl diphosphate (R01658, EC 2.5.1.1). Catalysed by farnesyl diphosphate synthase: PFICI_08307; geranylgeranyl diphosphate synthase, type III: PFICI_06391.
2) Geranyl diphosphate + Isopentenyl diphosphate <=> trans,trans-Farnesyl diphosphate. Geranyl diphosphate + Isopentenyl diphosphate <=> Diphosphate + trans,trans-Farnesyl diphosphate (R02003, EC 2.5.1.10). Catalysed by farnesyl diphosphate synthase: PFICI_08307; geranylgeranyl diphosphate synthase, type III: PFICI_06391.
3) trans,trans-Farnesyl diphosphate + Isopentenyl diphosphate <=> Geranylgeranyl diphosphate. trans,trans-Farnesyl diphosphate + Isopentenyl diphosphate <=> Diphosphate + Geranylgeranyl diphosphate (R02061, EC 2.5.1.29). Catalysed by geranylgeranyl diphosphate synthase, type III: PFICI_06391.

Reaction sequence 50:
1) L-Glutamate <=> L-Glutamyl 5-phosphate. ATP + L-Glutamate <=> ADP + L-Glutamyl 5-phosphate (R00239, EC 2.7.2.11). Catalysed by glutamate 5-kinase: PFICI_07502.
2) L-Glutamyl 5-phosphate <=> L-Glutamate 5-semialdehyde. L-Glutamate 5-semialdehyde + Orthophosphate + NADP+ <=> L-Glutamyl 5-phosphate + NADPH + H+ (R03313, EC 1.2.1.41). Catalysed by glutamate-5-semialdehyde dehydrogenase: PFICI_07197.
3) L-Glutamate 5-semialdehyde <=> (S)-1-Pyrroline-5-carboxylate. L-Glutamate 5-semialdehyde <=> (S)-1-Pyrroline-5-carboxylate + H2O (R03314). Non-enzymatic.
4) (S)-1-Pyrroline-5-carboxylate <=> L-Proline. Reaction R01251 (PFICI_06356, PFICI_09738, PFICI_10024, PFICI_12647), as in step 3 of reaction sequence 45.

Reaction sequence 51:
1) Triacylglycerol <=> 1,2-Diacyl-sn-glycerol. Triacylglycerol + H2O <=> 1,2-Diacyl-sn-glycerol + Fatty acid (R02250, EC 3.1.1.3). Catalysed by triacylglycerol lipase: PFICI_13117; TAG lipase / steryl ester hydrolase / phospholipase A2 / LPA acyltransferase: PFICI_15151; TAG lipase / lysophosphatidylethanolamine acyltransferase: PFICI_00976; lipase ATG15: PFICI_11907.
2) 1,2-Diacyl-sn-glycerol <=> 1-Acylglycerol. 1,2-Diacyl-sn-glycerol + H2O <=> 1-Acylglycerol + Fatty acid (R02687, EC 3.1.1.3). Catalysed by triacylglycerol lipase: PFICI_13117; TAG lipase / steryl ester hydrolase / phospholipase A2 / LPA acyltransferase: PFICI_15151; TAG lipase / lysophosphatidylethanolamine acyltransferase: PFICI_00976; lipase ATG15: PFICI_11907.
3) 1-Acylglycerol <=> Glycerol. 1-Acylglycerol + H2O <=> Glycerol + Fatty acid (R01351, EC 3.1.1.23). Catalysed by acylglycerol lipase: PFICI_11106; acylglycerol lipase: PFICI_07752.

Reaction sequence 52:
1) alpha-D-Glucose <=> alpha-D-Glucose 6-phosphate. Reaction R01786 (PFICI_01110, PFICI_09877, PFICI_14289), as in step 1 of reaction sequence 8.
2) alpha-D-Glucose 6-phosphate <=> D-Glucose 1-phosphate. D-Glucose 1-phosphate <=> alpha-D-Glucose 6-phosphate (R00959, EC 5.4.2.2). Catalysed by phosphoglucomutase: PFICI_00748.
3) D-Glucose 1-phosphate <=> UDP-glucose. UTP + D-Glucose 1-phosphate <=> Diphosphate + UDP-glucose (R00289, EC 2.7.7.9). Catalysed by UTP--glucose-1-phosphate uridylyltransferase: PFICI_01797.

Reaction sequence 53:
1) Pectin <=> Pectate. Pectin + n H2O <=> n Methanol + Pectate (R02362, EC 3.1.1.11). Catalysed by pectinesterase: PFICI_03710, PFICI_10202.
2) Pectate <=> Digalacturonate. Pectate + H2O <=> Digalacturonate + Pectate (R02360, EC 3.2.1.15). Catalysed by polygalacturonase: PFICI_03650, PFICI_06685, PFICI_06789, PFICI_09205, PFICI_09959, PFICI_13772.
3) Digalacturonate <=> D-Galacturonate. Digalacturonate + H2O <=> 2 D-Galacturonate (R07413, EC 3.2.1.67). Catalysed by galacturan 1,4-alpha-galacturonidase: PFICI_02599, PFICI_02985, PFICI_03446, PFICI_04221, PFICI_08408, PFICI_08503, PFICI_10521, PFICI_12209, PFICI_13251.

Name of this pathway: Metabolic pathways - Pestalotiopsis fici
KEGG pathway pfy01100
